Reactions with no subsystem in Microbacterium gubbeenense DSM 15944
Subsystem of AGORA 1.03 Microbacterium gubbeenense DSM 15944, a genome-scale metabolic model of Microbacterium gubbeenense DSM 15944. It holds 17 reactions and 22 genes.

- ADP [cytosol] + 4 H+ [extracellular space] + phosphate [cytosol] -> ATP [cytosol] + H2O [cytosol] + 3 H+ [cytosol]. ATP synthase (four protons for one ATP), encoded by g.207197.CDS.1478 and g.207197.CDS.1340 and g.207197.CDS.1532 and g.207197.CDS.1204 and g.207197.CDS.1632 and g.207197.CDS.1902 and g.207197.CDS.1842 and g.207197.CDS.1823 and unknown gene.
- 2 H+ [cytosol] + 0.5 O2 [cytosol] + Ubiquinol-8 [cytosol] -> H2O [cytosol] + 2 H+ [extracellular space] + Ubiquinone-8 [cytosol]. cytochrome oxidase bd (ubiquinol-8: 2 protons), encoded by (g.207197.CDS.1927 and g.207197.CDS.1131) or (unknown gene and g.207197.CDS.1082 and unknown genes and g.207197.CDS.422 and g.207197.CDS.343 and unknown genes and g.207197.CDS.18 and unknown genes.
- Reduced FMN + Isethionic acid + O2 -> FMN + glycolaldehyde + H2O + H+ + Sulfite in the cytosol. FMNH2-dependent monooxygenase (EC 1.14.14.5), encoded by g.207197.CDS.1938.
- Reduced FMN + methanesulfonate + O2 -> formaldehyde + FMN + H2O + H+ + Sulfite in the cytosol. FMNH2-dependent monooxygenase (methanesulfonate) (EC 1.14.14.34, 1.14.14.5, 1.14.14.), encoded by g.207197.CDS.1938.
- ethanesulfonate + Reduced FMN + O2 -> acetaldehyde + FMN + H2O + H+ + Sulfite in the cytosol. FMNH2-dependent monooxygenase (ethanesulfonate), encoded by g.207197.CDS.1938.
- butanesulfonate + Reduced FMN + O2 -> Butanal + FMN + H2O + H+ + Sulfite in the cytosol. FMNH2-dependent monooxygenase (butanesulfonate) (EC 1.14.14.5), encoded by g.207197.CDS.1938.
- Reduced FMN + hexanesulfonate + O2 -> FMN + H2O + H+ + hexanal + Sulfite in the cytosol. FMN-dependent monooxygenase (hexanesulfonate), encoded by g.207197.CDS.1938.
- Reduced FMN + O2 + sulfoacetate -> FMN + glyoxylate + H2O + H+ + Sulfite in the cytosol. FMNH2-dependent monooxygenase (sulfoacetate), encoded by g.207197.CDS.1938.
- Reduced ferredoxin + NADP+ <-> Oxidized ferredoxin + H+ + NADPH in the cytosol. ferredoxin oxidoreductase, encoded by g.207197.CDS.530.
- Hydrogen [cytosol] + 2 H+ [cytosol] + Ubiquinone-8 [cytosol] -> 2 H+ [extracellular space] + Ubiquinol-8 [cytosol]. hydrogenase (ubiquinone-8: 2 protons), encoded by g.207197.CDS.1131 and unknown gene and g.207197.CDS.2210 and unknown genes.
- H+ + NADH + Ubiquinone-8 -> NAD+ + Ubiquinol-8 in the cytosol. NADH dehydrogenase (ubiquinone-8 ), encoded by g.207197.CDS.1899.
- 2-Demethylmenaquinone 8 + H+ + NADH -> 2-Demethylmenaquinol 8 + NAD+ in the cytosol. NADH dehydrogenase (demethylmenaquinone-8 & 0 protons), encoded by g.207197.CDS.1899.
- 5 H+ + 3 NADH + Nitrite -> 2 H2O + 3 NAD+ + Ammonium in the cytosol. nitrite Reductase (NADH) (EC 1.7.1.15, 1.7.1.4), encoded by g.207197.CDS.1241 and g.207197.CDS.1428 and (g.207197.CDS.1827 or g.207197.CDS.1155).
- 5 H+ + 3 NADPH + Nitrite -> 2 H2O + 3 NADP+ + Ammonium in the cytosol. Nitrite reductase (NADP) (EC 1.7.1.4), encoded by (g.207197.CDS.1155 or g.207197.CDS.1827) or g.207197.CDS.1428.
- 2 H+ [cytosol] + Menaquinol 8 [cytosol] + 0.5 O2 [cytosol] -> H2O [cytosol] + 2 H+ [extracellular space] + Menaquinone 8 [cytosol]. cytochrome oxidase bd (menaquinol-8: 2 protons), encoded by g.207197.CDS.343 or g.207197.CDS.1131 or g.207197.CDS.422 or g.207197.CDS.1927 or g.207197.CDS.1082.
- H+ + Menaquinone 8 + NADH -> Menaquinol 8 + NAD+ in the cytosol. NADH dehydrogenase (menaquinone-8 & 0 protons), encoded by g.207197.CDS.1899.
- 0.0030965 10-Formyltetrahydrofolate + 0.0030965 2-Demethylmenaquinone 8 + 0.0030965 5-Methyltetrahydrofolate + 0.0030965 acyl carrier protein + 0.025011 Peptidoglycan polymer (n subunits) + 0.0030965 Adenosylcobalamin + 0.42793 L-alanine + 0.0030965 S-Adenosyl-L-methionine + 0.2467 L-argininium(1+) + 0.20083 L-asparagine + 0.20083 L-aspartate(1-) + 40.1102 ATP + 0.0030965 calcium(2+) + 0.0030965 Chloride + 0.010648 cardiolipin (tetraoctadecanoyl, n-C18:0) + 0.010648 cardiolipin (14-methyl-hexadecanoyl, anteiso-C17) + 0.010648 cardiolipin (15-methyl-hexadecanoyl, iso-C17) + 0.0030965 CoA + 0.0030965 Co2+ + 0.025011 core oligosaccharide lipid A + 0.084104 CTP + 0.0030965 Cu2+ + 0.076146 L-cysteine + 0.010205 dATP + 0.02183 dCTP + 0.02183 dGTP + DNA replication + 0.010205 dTTP + 0.0030965 FAD + 0.0030965 Fe2+ + 0.0030965 Fe3+ + 0.21909 L-glutamine + 0.21909 L-glutamate(1-) + 0.50987 Glycine + 0.0030965 Reduced glutathione + 0.13541 GTP + 35.5403 H2O + 0.079264 L-histidine + 0.2418 L-isoleucine + 0.0030965 potassium + 0.37539 L-leucine + 0.28544 L-lysinium(1+) + 0.1278 L-methionine + 0.0030965 magnesium + 0.0030965 Mn2+ + 0.0030965 Menaquinone 8 + 0.0030965 NAD+ + 0.0030965 NADP+ + 0.010648 phosphatidylethanolamine (dioctadecanoyl, n-C18:0) + 0.010648 Phosphatidylethanolamine (14-methyl-hexadecanoyl, anteiso-C17) + 0.010648 Phosphatidylethanolamine (15-methyl-hexadecanoyl, iso-C17) + 0.010648 Phosphatidylglycerol (dioctadecanoyl, n-C18:0) + 0.010648 Phosphatidylglycerol (14-methyl-hexadecanoyl, anteiso-C17) + 0.010648 Phosphatidylglycerol (15-methyl-hexadecanoyl, iso-C17) + 0.15452 L-phenylalanine + 0.0030965 Protoheme + 0.18435 L-proline + Protein biosynthesis + 0.0030965 Putrescine + 0.0030965 Pyridoxal 5-phosphate + 0.0030965 Ubiquinone-8 + 0.0030965 Riboflavin + RNA transcription + 0.17946 L-serine + 0.0030965 Siroheme + 0.0030965 sulfate + 0.0030965 Spermidine + 0.0030965 5,6,7,8-Tetrahydrofolate + 0.0030965 Thiamine diphosphate + 0.21107 L-threonine + 0.047202 L-tryptophan + 0.12068 L-tyrosine + 0.025011 Undecaprenyl diphosphate + 0.090832 UTP + 0.35223 L-valine + 0.0030965 Zinc -> 0.025011 Peptidoglycan polymer (n-1 subunits) + 40 ADP + 0.0030965 apoprotein + Produced biomass + 0.0030965 Cobinamide + 0.0030965 5,6-Dimethylbenzimidazole + 40 H+ + 39.9969 phosphate + 0.48459 Diphosphate in the cytosol. biomass495, no gene assigned.

Genes: g.207197.CDS.1478, g.207197.CDS.1340, g.207197.CDS.1532, g.207197.CDS.1204, g.207197.CDS.1632, g.207197.CDS.1902, g.207197.CDS.1842, g.207197.CDS.1823, g.207197.CDS.1927, g.207197.CDS.1131, g.207197.CDS.1082, g.207197.CDS.422, g.207197.CDS.343, g.207197.CDS.18, g.207197.CDS.1938, g.207197.CDS.530, g.207197.CDS.2210, g.207197.CDS.1899, g.207197.CDS.1241, g.207197.CDS.1428, g.207197.CDS.1827, g.207197.CDS.1155